allOutput (diCenzo-GC/S_meliloti_pSymA_swapping): Valine, leucine and isoleucine biosynthesis
Organism: an organism or community that the file does not name
9 reactions and 6 genes.
The model file names no subsystems; reactions are grouped by the subsystem or pathway that their identifiers have in BiGG, VMH, KEGG or MetaCyc, so a group may be only a fragment of its pathway.

1. 3-Carboxy-3-hydroxy-4-methylpentanoate 3-methyl-2-oxobutanoate-lyase, EC 2.3.3.13, 4.1.3.12
   H2O + Acetyl-CoA + 3-Methyl-2-oxobutanoate → CoA + H+ + 2-Isopropylmalate  (cytosol)
   Genes: Annotated_BL225C.CDS.9339

2. 2-Isopropylmalate hydro-lyase, EC 4.2.1.33
   2-Isopropylmalate ⇌ H2O + 2-Isopropylmaleate  (cytosol)
   Genes: Annotated_BL225C.CDS.10082 or Annotated_BL225C.CDS.10111

3. 3-Isopropylmalate hydro-lyase, EC 4.2.1.33
   3-Isopropylmalate ⇌ H2O + 2-Isopropylmaleate  (cytosol)
   Genes: Annotated_BL225C.CDS.10111 and Annotated_BL225C.CDS.10082

4. 3-Isopropylmalate:NAD+ oxidoreductase, EC 1.1.1.85
   NAD + 3-Isopropylmalate ⇌ NADH + H+ + 2-isopropyl-3-oxosuccinate  (cytosol)
   Genes: Annotated_BL225C.CDS.10212

5. 2-Oxo-4-methyl-3-carboxypentanoate decarboxylation
   H+ + 2-isopropyl-3-oxosuccinate → CO2 + 4MOP  (cytosol)
   Genes: unknown gene (can also be spontaneous)

6. 2 3 Dihydroxy 3 methylbutanoate NADP oxidoreductase, EC 1.1.1.86
   NADP + 2,3-Dihydroxy-isovalerate ⇌ NADPH + H+ + 2-Oxo-3-hydroxyisovalerate  (cytosol)
   Genes: Annotated_BL225C.CDS.9019

7. 2 3 Dihydroxy 3 methylpentanoate NADP oxidoreductase, EC 1.1.1.86
   NADP + 2,3-Dihydroxy-3-methylvalerate ⇌ NADPH + H+ + (R)-3-Hydroxy-3-methyl-2-oxopentanoate  (cytosol)
   Genes: Annotated_BL225C.CDS.9019

8. (S)-2-Aceto-2-hydroxybutanoate:NADP+ oxidoreductase (isomerizing), EC 1.1.1.86, 5.4.99.3
   2-Aceto-2-hydroxybutanoate ⇌ (R)-3-Hydroxy-3-methyl-2-oxopentanoate  (cytosol)
   Genes: Annotated_BL225C.CDS.9019

9. 2 3 Dihydroxy 3 methylpentanoate hydro lyase, EC 4.2.1.9
   2,3-Dihydroxy-3-methylvalerate → H2O + 3MOP  (cytosol)
   Genes: Annotated_BL225C.CDS.9790

Genes: Annotated_BL225C.CDS.9339, Annotated_BL225C.CDS.10082, Annotated_BL225C.CDS.10111, Annotated_BL225C.CDS.10212, Annotated_BL225C.CDS.9019, Annotated_BL225C.CDS.9790